# Metabolic pathways - Klebsiella oxytoca CAV1374 (part 10 of 11)
KEGG pathway koc01100
Organism: Klebsiella oxytoca CAV1374 (Prokaryotes > Bacteria > Enterobacteria > Klebsiella)
Genes are placed on KEGG's reference pathway by orthology. The organism may not use every step.

[Further reactions]
Glycerone <=> Glycerol. Glycerol + NAD+ <=> Glycerone + NADH + H+ (R01034, EC 1.1.1.6). Catalysed by glycerol dehydrogenase: gldA (AB185_06465), gldA (AB185_10620).
4-Aminobutyraldehyde <=> 4-Aminobutanoate. 4-Aminobutyraldehyde + NAD+ + H2O <=> 4-Aminobutanoate + NADH + H+ (R02549, EC 1.2.1.19). Catalysed by aminobutyraldehyde dehydrogenase: AB185_21945.
N-Methylputrescine <=> 1-Methylpyrrolinium. N-Methylputrescine + Oxygen + H+ <=> 1-Methylpyrrolinium + Hydrogen peroxide + Ammonia (R04027, EC 1.4.3.21). Catalysed by primary-amine oxidase: tynA.
Putrescine <=> N-Acetylputrescine. Acetyl-CoA + Putrescine <=> CoA + N-Acetylputrescine (R01154, EC 2.3.1.57). Catalysed by diamine N-acetyltransferase: AB185_20310.
Putrescine <=> 4-Aminobutyraldehyde. Putrescine + 2-Oxoglutarate <=> 4-Aminobutyraldehyde + L-Glutamate (R01155, EC 2.6.1.82). Catalysed by putrescine aminotransferase: AB185_10580.
3,4-Dihydroxymandelaldehyde <=> 3,4-Dihydroxyphenylethyleneglycol. 3,4-Dihydroxyphenylethyleneglycol + NAD+ <=> 3,4-Dihydroxymandelaldehyde + NADH + H+ (R04880, EC 1.1.1.1). Catalysed by alcohol dehydrogenase: AB185_06630; S-(hydroxymethyl)glutathione dehydrogenase / alcohol dehydrogenase: AB185_04470, AB185_21790; acetaldehyde dehydrogenase / alcohol dehydrogenase: AB185_18845; alcohol dehydrogenase, propanol-preferring: adhP.
Creatinine <=> Creatine. Creatinine + H2O <=> Creatine (R01884, EC 3.5.2.10). Catalysed by creatinine amidohydrolase: AB185_21055.
Creatinine <=> N-Methylhydantoin. Creatinine + H2O <=> N-Methylhydantoin + Ammonia (R02922, EC 3.5.4.21). Catalysed by cytosine/creatinine deaminase: AB185_09210, AB185_28130.
L-Glutamate 5-semialdehyde <=> L-Glutamate. L-Glutamate 5-semialdehyde + NAD+ + H2O <=> L-Glutamate + NADH + H+ (R00245, EC 1.2.1.88). Catalysed by RHH-type transcriptional regulator, proline utilization regulon repressor / proline dehydrogenase / delta 1-pyrroline-5-carboxylate dehydrogenase: putA.
3'-Phosphoadenylyl sulfate <=> Adenylyl sulfate. 3'-Phosphoadenylyl sulfate + H2O <=> Adenylyl sulfate + Orthophosphate (R00508, EC 3.1.3.7). Catalysed by 3'(2'), 5'-bisphosphate nucleotidase: AB185_33535.
Galactitol <=> Galactitol 1-phosphate. Galactitol + Protein N(pi)-phospho-L-histidine <=> Galactitol 1-phosphate + Protein histidine (R05570, EC 2.7.1.200). Catalysed by galactitol PTS system EIIC component: gatC (AB185_20915).
D-Galactose <=> D-Tagatose (R13545, EC 5.3.1.4). Catalysed by L-arabinose isomerase: AB185_31685.
UDP-L-arabinose <=> UDP-L-arabinofuranose (R09009, EC 5.4.99.9). Catalysed by UDP-galactopyranose mutase: AB185_16870.
Lactose <=> alpha-D-Glucose + D-Galactose. Lactose + H2O <=> alpha-D-Glucose + D-Galactose (R01678, EC 3.2.1.23). Catalysed by beta-galactosidase: lacZ (AB185_20415); evolved beta-galactosidase subunit alpha: ebgA (AB185_10565); evolved beta-galactosidase subunit beta: ebgC (AB185_10560).
Raffinose <=> Sucrose. Raffinose + H2O <=> D-Galactose + Sucrose (R01103, EC 3.2.1.22). Catalysed by alpha-galactosidase: AB185_25665; alpha-galactosidase: AB185_06745.
Raffinose <=> Melibiose. Raffinose + H2O <=> Melibiose + D-Fructose (R02410, EC 3.2.1.26). Catalysed by beta-fructofuranosidase: AB185_06650, AB185_12190, AB185_28500, AB185_28735, AB185_30365.
Melibiose <=> D-Glucose. Melibiose + H2O <=> D-Galactose + D-Glucose (R01101, EC 3.2.1.22). Catalysed by alpha-galactosidase: AB185_25665; alpha-galactosidase: AB185_06745.
Stachyose <=> D-Gal alpha 1->6D-Gal alpha 1->6D-Glucose. Stachyose + H2O <=> D-Gal alpha 1->6D-Gal alpha 1->6D-Glucose + D-Fructose (R03635, EC 3.2.1.26). Catalysed by beta-fructofuranosidase: AB185_06650, AB185_12190, AB185_28500, AB185_28735, AB185_30365.
D-Gal alpha 1->6D-Gal alpha 1->6D-Glucose <=> D-Galactose. D-Gal alpha 1->6D-Gal alpha 1->6D-Glucose + H2O <=> D-Galactose + Melibiose (R05549, EC 3.2.1.22). Catalysed by alpha-galactosidase: AB185_25665; alpha-galactosidase: AB185_06745.
Raffinose <=> Stachyose. Stachyose + H2O <=> Raffinose + D-Galactose (R03634, EC 3.2.1.22). Catalysed by alpha-galactosidase: AB185_25665; alpha-galactosidase: AB185_06745.
sn-Glycerol 3-phosphate <=> Glycerone phosphate. sn-Glycerol 3-phosphate + NAD+ <=> Glycerone phosphate + NADH + H+ (R00842, EC 1.1.1.94). Catalysed by glycerol-3-phosphate dehydrogenase (NAD(P)+): AB185_08065.
sn-Glycerol 3-phosphate <=> Glycerone phosphate. sn-Glycerol 3-phosphate + NADP+ <=> Glycerone phosphate + NADPH + H+ (R00844, EC 1.1.1.94). Catalysed by glycerol-3-phosphate dehydrogenase (NAD(P)+): AB185_08065.
sn-Glycerol 3-phosphate <=> Glycerol. ATP + Glycerol <=> ADP + sn-Glycerol 3-phosphate (R00847, EC 2.7.1.30). Catalysed by glycerol kinase: glpK (AB185_07800), AB185_28305.
sn-Glycerol 3-phosphate <=> Glycerone phosphate. sn-Glycerol 3-phosphate + FAD <=> Glycerone phosphate + FADH2 (R00848, EC 1.1.5.3). Catalysed by glycerol-3-phosphate dehydrogenase: glpD (AB185_09055), AB185_15940; glycerol-3-phosphate dehydrogenase subunit B: AB185_15935; glycerol-3-phosphate dehydrogenase subunit C: glpC (AB185_15930).
sn-Glycerol 3-phosphate <=> 1-Acyl-sn-glycerol 3-phosphate. Acyl phosphate + sn-Glycerol 3-phosphate <=> 1-Acyl-sn-glycerol 3-phosphate + Orthophosphate (R12241, EC 2.3.1.275). Catalysed by acyl phosphate:glycerol-3-phosphate acyltransferase: AB185_10710.
1-Organyl-2-lyso-sn-glycero-3-phosphocholine <=> 1-Radyl-2-acyl-sn-glycero-3-phosphocholine. 1-Radyl-2-acyl-sn-glycero-3-phosphocholine + H2O <=> 1-Organyl-2-lyso-sn-glycero-3-phosphocholine + Carboxylate (R07387, EC 3.1.1.4). Catalysed by phospholipase A1/A2: AB185_06045.
1,2-Diacyl-sn-glycerol <=> Phosphatidate. ATP + 1,2-Diacyl-sn-glycerol <=> ADP + Phosphatidate (R02240, EC 2.7.1.107). Catalysed by diacylglycerol kinase (ATP): AB185_05310.
N-Acetyl-D-glucosamine 6-phosphate <=> D-Glucosamine 6-phosphate. N-Acetyl-D-glucosamine 6-phosphate + H2O <=> D-Glucosamine 6-phosphate + Acetate (R02059, EC 3.5.1.25). Catalysed by N-acetylglucosamine-6-phosphate deacetylase: nagA (AB185_27790).
N-Acetyl-D-glucosamine 6-phosphate <=> N-Acetyl-D-mannosamine 6-phosphate (R02087, EC 5.1.3.9). Catalysed by N-acylglucosamine-6-phosphate 2-epimerase: AB185_07255.
N-Acetyl-D-glucosamine 6-phosphate <=> N-Acetylmuramic acid 6-phosphate. (R)-Lactate + N-Acetyl-D-glucosamine 6-phosphate <=> N-Acetylmuramic acid 6-phosphate + H2O (R08555, EC 4.2.1.126). Catalysed by N-acetylmuramic acid 6-phosphate etherase: murQ (AB185_07605), AB185_20160.
3-(Methylthio)propanoate <=> 1,2-Dihydroxy-5-(methylthio)pent-1-en-3-one. 1,2-Dihydroxy-5-(methylthio)pent-1-en-3-one + Oxygen <=> 3-(Methylthio)propanoate + Formate + CO (R07363, EC 1.13.11.53). Catalysed by 1,2-dihydroxy-3-keto-5-methylthiopentene dioxygenase: AB185_28070.
Ethylene glycol <=> Glycolaldehyde. Ethylene glycol + NAD+ <=> Glycolaldehyde + NADH + H+ (R01781, EC 1.1.1.77). Catalysed by lactaldehyde reductase: AB185_13075.
Lactosylceramide <=> Globotriaosylceramide. H2O + Globotriaosylceramide <=> D-Galactose + Lactosylceramide (R05961, EC 3.2.1.22). Catalysed by alpha-galactosidase: AB185_25665; alpha-galactosidase: AB185_06745.
Pectate <=> 4-(4-Deoxy-alpha-D-gluc-4-enuronosyl)-D-galacturonate. Pectate <=> 4-(4-Deoxy-alpha-D-gluc-4-enuronosyl)-D-galacturonate + Pectate (R02361, EC 4.2.2.2, 4.2.2.9). Catalysed by pectate lyase: AB185_25300; pectate disaccharide-lyase: AB185_07140.
4-(4-Deoxy-alpha-D-gluc-4-enuronosyl)-D-galacturonate <=> 5-Dehydro-4-deoxy-D-glucuronate. 4-(4-Deoxy-alpha-D-gluc-4-enuronosyl)-D-galacturonate <=> 2 5-Dehydro-4-deoxy-D-glucuronate (R04382, EC 4.2.2.6). Catalysed by oligogalacturonide lyase: AB185_12160, AB185_12200.
Digalacturonate <=> 4-Deoxy-L-threo-hex-4-enopyranuronate. Digalacturonate <=> 4-Deoxy-L-threo-hex-4-enopyranuronate + D-Galacturonate (R13198, EC 4.2.2.6). Catalysed by oligogalacturonide lyase: AB185_12160, AB185_12200.
4-Deoxy-L-threo-hex-4-enopyranuronate <=> 5-Dehydro-4-deoxy-D-glucuronate (R13196, EC 4.2.99.25). Catalysed by unsaturated pyranuronate lyase: AB185_12225.
Ethanolamine <=> Acetaldehyde. Ethanolamine <=> Acetaldehyde + Ammonia (R00749, EC 4.3.1.7). Catalysed by ethanolamine ammonia-lyase large subunit: AB185_15130, AB185_30040; ethanolamine ammonia-lyase small subunit: AB185_15135, AB185_30045; ethanolamine utilization protein EutA: eutA (AB185_15125).
CDP-diacylglycerol <=> Phosphatidylglycerophosphate. CDP-diacylglycerol + sn-Glycerol 3-phosphate <=> CMP + Phosphatidylglycerophosphate (R01801, EC 2.7.8.5). Catalysed by CDP-diacylglycerol---glycerol-3-phosphate 3-phosphatidyltransferase: AB185_17540.
Phosphatidylglycerophosphate <=> Phosphatidylglycerol. Phosphatidylglycerophosphate + H2O <=> Phosphatidylglycerol + Orthophosphate (R02029, EC 3.1.3.27). Catalysed by phosphatidylglycerophosphatase A: AB185_29680; phosphatidylglycerophosphatase B: AB185_23770.
Cardiolipin <=> Phosphatidylglycerol. 2 Phosphatidylglycerol <=> Cardiolipin + Glycerol (R07390, EC 2.7.8.-). Catalysed by cardiolipin synthase A/B: cls (AB185_18890), AB185_27140.
D-Glucose 6-phosphate <=> D-Glucose. ATP + D-Glucose <=> ADP + D-Glucose 6-phosphate (R00299, EC 2.7.1.2). Catalysed by glucokinase: glk.
D-Glucose 6-phosphate <=> D-Fructose 6-phosphate (R00771, EC 5.3.1.9). Catalysed by glucose-6-phosphate isomerase: pgi; glucose-6-phosphate isomerase, archaeal: AB185_13830.
Lactosylceramide <=> Glucosylceramide. Lactosylceramide + H2O <=> Glucosylceramide + D-Galactose (R03355, EC 3.2.1.23). Catalysed by beta-galactosidase: lacZ.
Glutathione <=> Cys-Gly. Glutathione + H2O <=> Cys-Gly + L-Glutamate (R00494, EC 3.4.19.13). Catalysed by gamma-glutamyltranspeptidase / glutathione hydrolase: ggt (AB185_08985).
Cys-Gly <=> Glycine + L-Cysteine. Cys-Gly + H2O <=> L-Cysteine + Glycine (R00899, EC 3.4.11.1, 3.4.11.2, 3.4.11.23, 3.4.13.-). Catalysed by leucyl aminopeptidase: AB185_20855, AB185_33240; aminopeptidase N: pepN (AB185_25990); dipeptidase D: AB185_30670; PepB aminopeptidase: AB185_14640.
Glutathione <=> (5-L-Glutamyl)-L-amino acid. Glutathione + L-Amino acid <=> Cys-Gly + (5-L-Glutamyl)-L-amino acid (R01262, EC 2.3.2.2). Catalysed by gamma-glutamyltranspeptidase / glutathione hydrolase: ggt.
Glutathione <=> R-S-Glutathione. RX + Glutathione <=> Halide + R-S-Glutathione (R03522, EC 2.5.1.18). Catalysed by glutathione S-transferase: AB185_08570, AB185_15630, AB185_19845, AB185_21560, AB185_26835, AB185_34435.
R-S-Glutathione <=> R-S-Cysteinylglycine. R-S-Glutathione + H2O <=> R-S-Cysteinylglycine + L-Glutamate (R03916, EC 2.3.2.2). Catalysed by gamma-glutamyltranspeptidase / glutathione hydrolase: ggt.
R-S-Cysteinylglycine <=> S-Substituted L-cysteine. R-S-Cysteinylglycine + H2O <=> S-Substituted L-cysteine + Glycine (R04951, EC 3.4.11.1, 3.4.11.2, 3.4.11.23, 3.4.13.-). Catalysed by leucyl aminopeptidase: AB185_20855, AB185_33240; aminopeptidase N: pepN; dipeptidase D: AB185_30670; PepB aminopeptidase: AB185_14640.
Glutathione disulfide <=> Glutathione. 2 Glutathione + NADP+ <=> Glutathione disulfide + NADPH + H+ (R00115, EC 1.8.1.7). Catalysed by glutathione reductase (NADPH): AB185_08575.
Glutathione <=> 5-Oxoproline + Cys-Gly. Glutathione <=> Cys-Gly + 5-Oxoproline (R11861, EC 4.3.2.7). Catalysed by glutathione-specific gamma-glutamylcyclotransferase: AB185_18700.
Glutathione disulfide <=> Glutathione. Hydrogen peroxide + 2 Glutathione <=> Glutathione disulfide + 2 H2O (R00274, EC 1.11.1.9). Catalysed by glutathione peroxidase: btuE (AB185_18985), AB185_19990.
Tetrathionate <=> Thiosulfate. Tetrathionate + 2 e- <=> 2 Thiosulfate (R10150). Catalysed by tetrathionate reductase subunit A: AB185_22975; tetrathionate reductase subunit B: AB185_22965; tetrathionate reductase subunit C: AB185_22970.
L-Fucose <=> L-Fuculose (R03163, EC 5.3.1.25, 5.3.1.3). Catalysed by L-fucose/D-arabinose isomerase: fucI (AB185_12685).
L-Fuculose <=> L-Fuculose 1-phosphate. ATP + L-Fuculose <=> ADP + L-Fuculose 1-phosphate (R03241, EC 2.7.1.51). Catalysed by L-fuculokinase: AB185_12680.
L-Fuculose 1-phosphate <=> Glycerone phosphate. L-Fuculose 1-phosphate <=> Glycerone phosphate + (S)-Lactaldehyde (R02262, EC 4.1.2.17). Catalysed by L-fuculose-phosphate aldolase: AB185_12695.
Nitroalkane <=> Nitrite. Ethylnitronate + Oxygen + Reduced FMN <=> Acetaldehyde + Nitrite + FMN + H2O (R00025, EC 1.13.12.16). Catalysed by nitronate monooxygenase: AB185_20760.
Peptide <=> L-Proline. Peptide + H2O <=> L-Proline + Peptide (R00135, EC 3.4.11.5). Catalysed by proline iminopeptidase: AB185_16645.
(R)-Malate <=> Pyruvate. (R)-Malate + NAD+ <=> Pyruvate + CO2 + NADH + H+ (R00215, EC 1.1.1.83). Catalysed by tartrate dehydrogenase/decarboxylase / D-malate dehydrogenase: AB185_25230.
(R,R)-Tartaric acid <=> Oxaloacetate. (R,R)-Tartaric acid <=> Oxaloacetate + H2O (R00339, EC 4.2.1.32). Catalysed by L(+)-tartrate dehydratase alpha subunit: AB185_09810; L(+)-tartrate dehydratase beta subunit: AB185_09815.
4-Hydroxy-2-oxoglutarate <=> Glyoxylate. 4-Hydroxy-2-oxoglutarate <=> Pyruvate + Glyoxylate (R00470, EC 4.1.3.42). Catalysed by 2-dehydro-3-deoxyphosphogluconate aldolase / (4S)-4-hydroxy-2-oxoglutarate aldolase: AB185_17995.
L-Asparagine <=> L-Aspartate. ATP + L-Aspartate + Ammonia <=> AMP + Diphosphate + L-Asparagine (R00483, EC 6.3.1.1). Catalysed by aspartate--ammonia ligase: AB185_07070.
L-Asparagine <=> L-Aspartate. L-Asparagine + H2O <=> L-Aspartate + Ammonia (R00485, EC 3.5.1.1). Catalysed by L-asparaginase: ansA (AB185_24145), AB185_24565; L-asparaginase / beta-aspartyl-peptidase: AB185_26885.
L-Asparagine <=> L-Aspartate. ATP + L-Aspartate + L-Glutamine + H2O <=> AMP + Diphosphate + L-Asparagine + L-Glutamate (R00578, EC 6.3.5.4). Catalysed by asparagine synthase (glutamine-hydrolysing): asnB (AB185_27805).
ITP <=> IDP. ITP + H2O <=> IDP + Orthophosphate (R00719, EC 3.6.1.73). Catalysed by inosine/xanthosine triphosphatase: yjjX (AB185_32090).
ITP <=> IMP. ITP + H2O <=> IMP + Diphosphate (R00720, EC 3.6.1.66). Catalysed by XTP/dITP diphosphohydrolase: AB185_11345; nucleoside triphosphate diphosphatase: mazG.
ITP <=> IDP. ATP + IDP <=> ADP + ITP (R00722, EC 2.7.4.6). Catalysed by nucleoside-diphosphate kinase: AB185_14675.
Ethanol <=> Acetaldehyde. Ethanol + NADP+ <=> Acetaldehyde + NADPH + H+ (R00746, EC 1.1.1.2). Catalysed by alcohol/geraniol dehydrogenase (NADP+): AB185_33140; alcohol dehydrogenase (NADP+): AB185_07685.
Ethanol <=> Acetaldehyde. Ethanol + NAD+ <=> Acetaldehyde + NADH + H+ (R00754, EC 1.1.1.1). Catalysed by alcohol dehydrogenase: AB185_06630; S-(hydroxymethyl)glutathione dehydrogenase / alcohol dehydrogenase: AB185_04470, AB185_21790; alcohol dehydrogenase: AB185_15115; acetaldehyde dehydrogenase / alcohol dehydrogenase: AB185_18845; alcohol dehydrogenase, propanol-preferring: adhP.
Maltose 6'-phosphate <=> D-Glucose 6-phosphate. H2O + Maltose 6'-phosphate <=> D-Glucose + D-Glucose 6-phosphate (R00838, EC 3.2.1.122). Catalysed by maltose-6'-phosphate glucosidase: AB185_07415, AB185_17155.
Mannitol <=> D-Fructose. Mannitol + NAD+ <=> D-Fructose + NADH + H+ (R00868, EC 1.1.1.11). Catalysed by D-arabinitol 4-dehydrogenase: AB185_16505.
D-Sorbitol <=> D-Fructose. D-Sorbitol + NAD+ <=> D-Fructose + NADH + H+ (R00875, EC 1.1.1.14). Catalysed by L-iditol 2-dehydrogenase: AB185_24180.
D-Ribose <=> D-Ribose 5-phosphate. ATP + D-Ribose <=> ADP + D-Ribose 5-phosphate (R01051, EC 2.7.1.15). Catalysed by ribokinase: AB185_07030, AB185_11915, AB185_22900.
ADP-ribose <=> D-Ribose 5-phosphate. ADP-ribose + H2O <=> AMP + D-Ribose 5-phosphate (R01054, EC 3.6.1.13, 3.6.1.-). Catalysed by ADP-ribose diphosphatase: nudF (AB185_10810); ADP compounds hydrolase: nudE (AB185_09120).
Butanal <=> Butanoyl-CoA. Butanal + CoA + NAD+ <=> Butanoyl-CoA + NADH + H+ (R01172, EC 1.2.1.10). Catalysed by acetaldehyde dehydrogenase (acetylating): AB185_32675; acetaldehyde dehydrogenase / alcohol dehydrogenase: AB185_18845; acetaldehyde dehydrogenase: AB185_19195.
2-Oxosuccinamate <=> Oxaloacetate. 2-Oxosuccinamate + H2O <=> Oxaloacetate + Ammonia (R00348, EC 3.5.1.3). Catalysed by omega-amidase: AB185_30745.
Phenyllactate <=> Phenylpyruvate. Phenyllactate + NAD+ <=> Phenylpyruvate + NADH + H+ (R01370, EC 1.1.1.237). Catalysed by hydroxycarboxylate dehydrogenase B: AB185_19325.
Phenyllactate <=> Phenylpyruvate. Phenyllactate + NADP+ <=> Phenylpyruvate + NADPH + H+ (R01371, EC 1.1.1.237). Catalysed by hydroxycarboxylate dehydrogenase B: AB185_19325.
Acyl-[acyl-carrier protein] <=> trans-2,3-Dehydroacyl-[acyl-carrier protein]. Acyl-[acyl-carrier protein] + NADP+ <=> trans-2,3-Dehydroacyl-[acyl-carrier protein] + NADPH + H+ (R01404, EC 1.3.1.10). Catalysed by enoyl-[acyl-carrier protein] reductase I: AB185_23720.
5-Methylcytosine <=> Thymine. 5-Methylcytosine + H2O <=> Thymine + Ammonia (R01411, EC 3.5.4.1). Catalysed by cytosine/creatinine deaminase: AB185_09210, AB185_28130.
1,4-beta-D-Xylan <=> D-Xylose. D-Xylose + 1,4-beta-D-Xylan <=> 1,4-beta-D-Xylan + H2O (R01433, EC 3.2.1.37). Catalysed by xylan 1,4-beta-xylosidase: AB185_10460.
2-Dehydro-3-deoxy-D-xylonate <=> Pyruvate. 2-Dehydro-3-deoxy-D-xylonate <=> Pyruvate + Glycolaldehyde (R01782, EC 4.1.2.28). Catalysed by 2-dehydro-3-deoxy-D-pentonate aldolase: AB185_08945.
D-Xylose <=> D-Xylulose (R01432, EC 5.3.1.5). Catalysed by xylose isomerase: AB185_08245.
Cob(I)alamin <=> Cobamide coenzyme. ATP + Cob(I)alamin <=> Triphosphate + Cobamide coenzyme (R01492, EC 2.5.1.154, 2.5.1.17). Catalysed by ethanolamine utilization cobalamin adenosyltransferase: AB185_15085; cob(I)alamin adenosyltransferase: AB185_23815, AB185_27525.
Deoxycytidine <=> dCMP. dCMP + H2O <=> Deoxycytidine + Orthophosphate (R01664, EC 3.1.3.5, 3.1.3.89, 3.1.3.-). Catalysed by 5'-nucleotidase: AB185_27800; 5'/3'-nucleotidase: surE, AB185_32800; 5'-nucleotidase: AB185_13960; 5'-deoxynucleotidase: AB185_15705; pyrimidine 5'-nucleotidase: AB185_32185; 5'-nucleotidase / UDP-sugar diphosphatase: ushA.
Pyridoxal <=> Pyridoxine. Pyridoxine + NADP+ <=> Pyridoxal + NADPH + H+ (R01708, EC 1.1.1.65). Catalysed by pyridoxine 4-dehydrogenase: AB185_12130.
Pyridoxal <=> Pyridoxamine. Pyridoxamine + H2O + Oxygen <=> Pyridoxal + Ammonia + Hydrogen peroxide (R01710, EC 1.4.3.5). Catalysed by pyridoxamine 5'-phosphate oxidase: AB185_19830.
Pyridoxal <=> Pyridoxine. Pyridoxine + Oxygen <=> Pyridoxal + Hydrogen peroxide (R01711, EC 1.4.3.5). Catalysed by pyridoxamine 5'-phosphate oxidase: AB185_19830.
(R)-S-Lactoylglutathione <=> (R)-Lactate. (R)-S-Lactoylglutathione + H2O <=> Glutathione + (R)-Lactate (R01736, EC 3.1.2.6). Catalysed by hydroxyacylglutathione hydrolase: AB185_26365, AB185_30770.
2-Keto-D-gluconic acid <=> D-Gluconic acid. D-Gluconic acid + NADP+ <=> 2-Keto-D-gluconic acid + NADPH + H+ (R01739, EC 1.1.1.215). Catalysed by glyoxylate/hydroxypyruvate/2-ketogluconate reductase: AB185_08310.
O-Acetyl-L-homoserine <=> L-Homoserine. Acetyl-CoA + L-Homoserine <=> CoA + O-Acetyl-L-homoserine (R01776, EC 2.3.1.31). Catalysed by homoserine O-succinyltransferase/O-acetyltransferase: AB185_05555.
Quinate <=> 3-Dehydroquinate. Quinate + PQQ <=> PQQH2 + 3-Dehydroquinate (R01873, EC 1.1.5.8). Catalysed by quinate dehydrogenase (quinone): AB185_19520, AB185_21800.
Glutathionylspermidine <=> Spermidine + Glutathione. ATP + Glutathione + Spermidine <=> ADP + Orthophosphate + Glutathionylspermidine (R01917, EC 6.3.1.8). Catalysed by glutathionylspermidine amidase/synthetase: AB185_10955.
Glutathionylspermidine <=> Spermidine + Glutathione. Glutathionylspermidine + H2O <=> Glutathione + Spermidine (R01918, EC 3.5.1.78). Catalysed by glutathionylspermidine amidase/synthetase: AB185_10955.
O-Acetyl-L-homoserine <=> L-Homocysteine. O-Acetyl-L-homoserine + Thiosulfate + Thioredoxin + H+ <=> L-Homocysteine + Sulfite + Thioredoxin disulfide + Acetate (R02026). Catalysed by cystathionine gamma-synthase: AB185_06495.
Mannitol <=> D-Mannitol 1-phosphate. D-Mannitol 1-phosphate + H2O <=> Mannitol + Orthophosphate (R02167, EC 3.1.3.22). Catalysed by mannitol-1-/sugar-/sorbitol-6-phosphatase: AB185_15695; mannitol-1-/sugar-/sorbitol-6-/2-deoxyglucose-6-phosphatase: AB185_16520, AB185_23950.
D-Mannitol 1-phosphate <=> D-Fructose 6-phosphate. D-Mannitol 1-phosphate + NAD+ <=> D-Fructose 6-phosphate + NADH + H+ (R00758, EC 1.1.1.17). Catalysed by mannitol-1-phosphate 5-dehydrogenase: AB185_08110.
Propane-1,2-diol <=> (S)-Lactaldehyde. Propane-1,2-diol + NAD+ <=> (S)-Lactaldehyde + NADH + H+ (R02257, EC 1.1.1.77). Catalysed by lactaldehyde reductase: AB185_13075.
(S)-Lactaldehyde <=> (S)-Lactate. (S)-Lactaldehyde + NAD+ + H2O <=> (S)-Lactate + NADH + H+ (R01446, EC 1.2.1.22). Catalysed by lactaldehyde dehydrogenase / glycolaldehyde dehydrogenase: AB185_21735.
(S)-Lactaldehyde <=> Methylglyoxal. (S)-Lactaldehyde + NAD+ <=> Methylglyoxal + NADH + H+ (R10715, EC 1.1.1.6). Catalysed by glycerol dehydrogenase: gldA.
Arachidonate <=> Phosphatidylcholine. Phosphatidylcholine + H2O <=> 1-Acyl-sn-glycero-3-phosphocholine + Arachidonate (R01317, EC 3.1.1.4). Catalysed by phospholipase A1/A2: AB185_06045.
Nicotinamide-beta-riboside <=> Nicotinamide. Nicotinamide-beta-riboside + Orthophosphate <=> Nicotinamide + alpha-D-Ribose 1-phosphate (R02294, EC 2.4.2.1). Catalysed by purine-nucleoside phosphorylase: AB185_15290; purine-nucleoside phosphorylase: deoD.
Nicotinamide-beta-riboside <=> Nicotinamide D-ribonucleotide. Nicotinamide D-ribonucleotide + H2O <=> Nicotinamide-beta-riboside + Orthophosphate (R02323, EC 3.1.3.5). Catalysed by 5'-nucleotidase: AB185_27800; 5'/3'-nucleotidase: surE, AB185_32800; 5'-nucleotidase / UDP-sugar diphosphatase: ushA.
Nicotinamide D-ribonucleotide <=> NAD+. NAD+ + H2O <=> AMP + Nicotinamide D-ribonucleotide (R00103, EC 3.6.1.22, 3.6.1.9). Catalysed by NAD+ diphosphatase: nudC; nucleoside triphosphate diphosphatase: mazG.
Nicotinamide D-ribonucleotide <=> NAD+. ATP + Nicotinamide D-ribonucleotide <=> Diphosphate + NAD+ (R00137, EC 2.7.7.1, 2.7.7.18). Catalysed by nicotinate-nucleotide adenylyltransferase: AB185_27930; HTH-type transcriptional regulator, transcriptional repressor of NAD biosynthesis genes: AB185_32115.
Nicotinamide D-ribonucleotide <=> Nicotinamide. Nicotinamide D-ribonucleotide + Diphosphate <=> Nicotinamide + 5-Phospho-alpha-D-ribose 1-diphosphate (R01271, EC 2.4.2.12). Catalysed by nicotinamide phosphoribosyltransferase: AB185_09280.
Nicotinamide D-ribonucleotide <=> Nicotinate D-ribonucleotide. Nicotinamide D-ribonucleotide + H2O <=> Nicotinate D-ribonucleotide + Ammonia (R02322, EC 3.5.1.42). Catalysed by nicotinamide-nucleotide amidase: AB185_13395.
Nicotinamide-beta-riboside <=> Nicotinamide D-ribonucleotide. ATP + Nicotinamide-beta-riboside <=> ADP + Nicotinamide D-ribonucleotide (R02324, EC 2.7.1.22). Catalysed by HTH-type transcriptional regulator, transcriptional repressor of NAD biosynthesis genes: AB185_32115.
Propane-1,2-diol <=> Propanal. Propane-1,2-diol <=> Propanal + H2O (R02376, EC 4.2.1.28). Catalysed by propanediol dehydratase large subunit: pduC (AB185_12495); propanediol dehydratase medium subunit: pduD (AB185_12490); propanediol dehydratase small subunit: pduE (AB185_12485).
Propane-1-ol <=> Propanal. Propane-1-ol + NAD+ <=> Propanal + NADH + H+ (R02377, EC 1.1.1.202). Catalysed by 1-propanol dehydrogenase: AB185_12435.
L-Rhamnose <=> L-Rhamnulose (R02437, EC 5.3.1.14). Catalysed by L-rhamnose isomerase: AB185_06600.
L-Rhamnulose <=> L-Rhamnulose 1-phosphate. ATP + L-Rhamnulose <=> ADP + L-Rhamnulose 1-phosphate (R03014, EC 2.7.1.5). Catalysed by rhamnulokinase: AB185_06595.
L-Rhamnulose 1-phosphate <=> Glycerone phosphate. L-Rhamnulose 1-phosphate <=> Glycerone phosphate + (S)-Lactaldehyde (R02263, EC 4.1.2.19). Catalysed by rhamnulose-1-phosphate aldolase: AB185_06605.
L-Rhamnonate <=> 2-Dehydro-3-deoxy-L-rhamnonate. L-Rhamnonate <=> 2-Dehydro-3-deoxy-L-rhamnonate + H2O (R03774, EC 4.2.1.90). Catalysed by L-rhamnonate dehydratase: AB185_15915.
2-Dehydro-3-deoxy-L-rhamnonate <=> (S)-Lactaldehyde. 2-Dehydro-3-deoxy-L-rhamnonate <=> (S)-Lactaldehyde + Pyruvate (R02261, EC 4.1.2.53). Catalysed by 2-dehydro-3-deoxy-L-rhamnonate aldolase: AB185_15925.
Deoxycytidine <=> Deoxyuridine. Deoxycytidine + H2O <=> Deoxyuridine + Ammonia (R02485, EC 3.5.4.5). Catalysed by cytidine deaminase: AB185_16270.
Deoxyuridine <=> dUMP. ATP + Deoxyuridine <=> ADP + dUMP (R02099, EC 2.7.1.21). Catalysed by thymidine kinase: AB185_18840.
Deoxyuridine <=> dUMP. dUMP + H2O <=> Deoxyuridine + Orthophosphate (R02102, EC 3.1.3.5, 3.1.3.89, 3.1.3.-). Catalysed by 5'-nucleotidase: AB185_27800; 5'/3'-nucleotidase: surE, AB185_32800; 5'-nucleotidase: AB185_13960; 5'-deoxynucleotidase: AB185_15705; pyrimidine 5'-nucleotidase: AB185_32185; 5'-nucleotidase / UDP-sugar diphosphatase: ushA.
Deoxyuridine <=> Uracil. Deoxyuridine + Orthophosphate <=> Uracil + 2-Deoxy-D-ribose 1-phosphate (R02484, EC 2.4.2.3, 2.4.2.4, 2.4.2.1). Catalysed by uridine phosphorylase: AB185_05980, AB185_06280; thymidine phosphorylase: AB185_32150; purine-nucleoside phosphorylase: AB185_15290; purine-nucleoside phosphorylase: deoD.
(R)-Lactaldehyde <=> Methylglyoxal. (R)-Lactaldehyde + NAD+ <=> Methylglyoxal + NADH + H+ (R02527, EC 1.1.1.79). Catalysed by glyoxylate/hydroxypyruvate reductase: AB185_13705, ghrA.
(R)-S-Lactoylglutathione <=> Methylglyoxal. (R)-S-Lactoylglutathione <=> Glutathione + Methylglyoxal (R02530, EC 4.4.1.5). Catalysed by lactoylglutathione lyase: AB185_11905, AB185_19575, AB185_19760.
Mannitol <=> D-Mannitol 1-phosphate. Protein N(pi)-phospho-L-histidine + Mannitol <=> Protein histidine + D-Mannitol 1-phosphate (R02704, EC 2.7.1.197). Catalysed by mannitol PTS system EIIA component: AB185_18515; mannitol PTS system EIICBA or EIICB component: AB185_08115.
beta-D-Fructose 6-phosphate <=> alpha-D-Glucose 6-phosphate. alpha-D-Glucose 6-phosphate <=> beta-D-Fructose 6-phosphate (R02740, EC 5.3.1.9). Catalysed by glucose-6-phosphate isomerase: pgi; glucose-6-phosphate isomerase, archaeal: AB185_13830.
2-Deoxy-D-ribose 1-phosphate <=> 2-Deoxy-D-ribose 5-phosphate (R02749, EC 5.4.2.7). Catalysed by phosphopentomutase: AB185_32145.
2-Deoxy-D-ribose 5-phosphate <=> D-Glyceraldehyde 3-phosphate. 2-Deoxy-D-ribose 5-phosphate <=> D-Glyceraldehyde 3-phosphate + Acetaldehyde (R01066, EC 4.1.2.4). Catalysed by deoxyribose-phosphate aldolase: AB185_11930, AB185_32155.
2-Deoxy-D-ribose 5-phosphate <=> Deoxyribose. 2-Deoxy-D-ribose 5-phosphate + ADP <=> Deoxyribose + ATP (R02750, EC 2.7.1.15). Catalysed by ribokinase: AB185_07030, AB185_11915, AB185_22900.
3-Oxoacyl-[acyl-carrier protein] <=> (3R)-3-Hydroxyacyl-[acyl-carrier protein]. (3R)-3-Hydroxyacyl-[acyl-carrier protein] + NADP+ <=> 3-Oxoacyl-[acyl-carrier protein] + NADPH + H+ (R02767, EC 1.1.1.100). Catalysed by 3-oxoacyl-[acyl-carrier protein] reductase: AB185_05640, AB185_11890, AB185_13040, AB185_20925, fabG, AB185_25685.
(3R)-3-Hydroxyacyl-[acyl-carrier protein] <=> trans-2,3-Dehydroacyl-[acyl-carrier protein]. (3R)-3-Hydroxyacyl-[acyl-carrier protein] <=> trans-2,3-Dehydroacyl-[acyl-carrier protein] + H2O (R10208, EC 4.2.1.59). Catalysed by 3-hydroxyacyl-[acyl-carrier protein] dehydratase / trans-2-decenoyl-[acyl-carrier protein] isomerase: AB185_25925; 3-hydroxyacyl-[acyl-carrier-protein] dehydratase: AB185_30945.
UDP-N-acetylmuramoyl-L-alanine <=> UDP-N-acetylmuramoyl-L-alanyl-D-glutamate. ATP + UDP-N-acetylmuramoyl-L-alanine + D-Glutamate <=> ADP + Orthophosphate + UDP-N-acetylmuramoyl-L-alanyl-D-glutamate (R02783, EC 6.3.2.9). Catalysed by UDP-N-acetylmuramoylalanine--D-glutamate ligase: murD (AB185_31525).
UDP-N-acetylmuramoyl-L-alanyl-gamma-D-glutamyl-L-lysine <=> UDPMurNAc(oyl-L-Ala-D-gamma-Glu-L-Lys-D-Ala-D-Ala). ATP + UDP-N-acetylmuramoyl-L-alanyl-gamma-D-glutamyl-L-lysine + D-Alanyl-D-alanine <=> ADP + Orthophosphate + UDPMurNAc(oyl-L-Ala-D-gamma-Glu-L-Lys-D-Ala-D-Ala) (R04573, EC 6.3.2.10). Catalysed by UDP-N-acetylmuramoyl-tripeptide--D-alanyl-D-alanine ligase: murF.
UDPMurNAc(oyl-L-Ala-D-gamma-Glu-L-Lys-D-Ala-D-Ala) <=> MurAc(oyl-L-Ala-D-gamma-Glu-L-Lys-D-Ala-D-Ala)-diphospho-undecaprenol. UDPMurNAc(oyl-L-Ala-D-gamma-Glu-L-Lys-D-Ala-D-Ala) + di-trans,poly-cis-Undecaprenyl phosphate <=> UMP + MurAc(oyl-L-Ala-D-gamma-Glu-L-Lys-D-Ala-D-Ala)-diphospho-undecaprenol (R05629, EC 2.7.8.13). Catalysed by phospho-N-acetylmuramoyl-pentapeptide-transferase: mraY.
